One subsystem of AGORA 1.03 Ruminococcus lactaris ATCC 29176, a genome-scale metabolic model of Ruminococcus lactaris ATCC 29176: 4 reactions and 4 genes.

reaction | equation | compartment | EC | gene rule | PMID
D-Fructose 1-Phosphate D-Glyceraldehyde-3-Phosphate-Lyase | D-Fructose 1-phosphate ⇌ Dihydroxyacetone phosphate + D-Glyceraldehyde | cytosol | 4.1.2.13 | 471875.6.peg.1543 | -
D-mannitol dehydrogenase | D-Mannitol + NAD+ ⇌ D-Fructose + H+ + NADH | cytosol | - | - | -
Hexokinase (D-Fructose:ATP) | ATP + D-Fructose → ADP + D-Fructose 6-phosphate + H+ | cytosol | 2.7.1.1, 2.7.1.4 | 471875.6.peg.1735 or 471875.6.peg.85 | -
Phosphomannomutase | D-Mannose 1-phosphate ⇌ D-Mannose 6-phosphate | cytosol | 5.4.2.8 | 471875.6.peg.401 | -

Subsystem: Fructose and mannose metabolism